ABC transporters - Corynebacterium diphtheriae HC02
KEGG pathway cde02010
Organism: Corynebacterium diphtheriae HC02 (Prokaryotes > Bacteria > Actinomycetota > Corynebacterium)
The steps and any description are KEGG's general ones. This genome's genes are matched to them by orthology.
Class: Environmental Information Processing > Membrane transport

The ATP-binding cassette (ABC) transporters form one of the largest known protein families, and are widespread in bacteria, archaea, and eukaryotes. They couple ATP hydrolysis to active transport of a wide variety of substrates such as ions, sugars, lipids, sterols, peptides, proteins, and drugs. The structure of a prokaryotic ABC transporter usually consists of three components; typically two integral membrane proteins each having six transmembrane segments, two peripheral proteins that bind and hydrolyze ATP, and a periplasmic (or lipoprotein) substrate-binding protein. Many of the genes for the three components form operons as in fact observed in many bacterial and archaeal genomes. On the other hand, in a typical eukaryotic ABC transporter, the membrane spanning protein and the ATP-binding protein are fused, forming a multi-domain protein with the membrane-spanning domain (MSD) and the nucleotide-binding domain (NBD).

[Interactions and regulation (reference wiring, genes placed by orthology)]
Lipopolysaccharide is linked to the complex of CDHC02_0179 [wzt] + rfbA (relation type not given).
Hemine is linked to the complex of hrtA + hrtB (relation type not given).
Fe3+ is linked to the complex of CDHC02_0243 [afuC] + CDHC02_0244 [afuB] + CDHC02_0245 [afuA] (relation type not given).
Molybdate is linked to the complex of CDHC02_0443 [modC] + molA (relation type not given).
Maltose/Maltodextrin is linked to CDHC02_0484 [msmX] (relation type not given).
Betaine/Choline/L-Proline is linked to the complex of opuBA + opuBB/opuBD + CDHC02_0163 [opuC] (relation type not given).
Galactose oligosaccharide/Cyclomaltodextrin/Maltodextrin is linked to the complex of CDHC02_0484 [msmX] + CDHC02_0481 [ganQ] + CDHC02_0480 [ganP] + CDHC02_0479 [cycB] (relation type not given).
Melibiose/Raffinose/Isomaltotriose is linked to CDHC02_0484 [msmX] (relation type not given).
Mannitol/D-Sorbitol is linked to CDHC02_0484 [msmX] (relation type not given).
D-Methionine is linked to the complex of metN + metI + metQ1/metQ2 (relation type not given).
Sucrose/Maltose/alpha,alpha-Trehalose is linked to CDHC02_0484 [msmX] (relation type not given).
Oligopeptide is linked to the complex of dppD3 + dppC + CDHC02_0863 [oppA] (relation type not given).
Cellobiose is linked to CDHC02_0484 [msmX] (relation type not given).
alpha-1,5-L-Arabinobiose/alpha-1,5-L-Arabinotriose/alpha-1,5-L-Arabinotetraose is linked to CDHC02_0484 [msmX] (relation type not given).
Chitobiose is linked to CDHC02_0484 [msmX] (relation type not given).
Coelichelin/Fe-enterobactin is linked to the complex of frgD + frgA + frgC + frgB (relation type not given).
D-Glucose/D-Mannose is linked to CDHC02_0484 [msmX] (relation type not given).
Zinc cation/Manganese/Fe2+ is linked to the complex of iutB + iutD + iutC + iutA/CDHC02_0178 [troA] (relation type not given).
Biotin is linked to the complex of bioN + bioM + bioY (relation type not given).
Biotin is linked to the complex of CDHC02_0861 [ecfT]/CDHC02_2207 [ecfT] + bioY (relation type not given).

[Genes]
molA (CDHC02_0444): putative molybdate transport system solute-binding protein [K02020]
CDHC02_0443: molybdate transport system permease protein [K02017; EC 7.3.2.5]
CDHC02_0245: ABC transporter substrate-binding protein [K02012]
CDHC02_0244: ABC transporter permease protein [K02011]
CDHC02_0243: ABC transporter ATP-binding protein [K02010; EC 7.2.2.7]
CDHC02_0163: putative secreted protein [K05845]
opuBB (CDHC02_0100): choline transport system permease protein [K05846]
opuBD (CDHC02_0101): choline transport system permease protein [K05846]
opuBA (CDHC02_0102): choline transport system ATP-binding protein [K05847; EC 7.6.2.9]
CDHC02_0484: putative sugar ABC transport syste ATP-binding protein [K10112; EC 7.5.2.-]
CDHC02_0479: putative sugar-binding secreted protein [K15770]
CDHC02_0480: putative sugar ABC transport system membrane protein [K15771]
CDHC02_0481: putative sugar ABC transport system membrane protein [K15772]
metQ1 (CDHC02_0553): D-methionine-binding lipoprotein [K02073]
metQ2 (CDHC02_0554): D-methionine-binding lipoprotein [K02073]
metI (CDHC02_0551): D-methionine transport system permease protein [K02072]
metN (CDHC02_0552): methionine import ATP-binding protein [K02071]
CDHC02_0863: putative peptide transport system secreted protein [K15580]
dppC (CDHC02_0866): putative peptide transport system membrane protein [K15582]
dppD3 (CDHC02_0867): putative peptide ABC transport system ATP-binding protein [K10823, K15583]
frgD (CDHC02_0969): iron-siderophore uptake system exported solute-binding component [K25286]
frgA (CDHC02_0968): iron-siderophore uptake system transmembrane component [K23186]
frgB (CDHC02_0967): iron-siderophore uptake system transmembrane component [K23187]
frgC (CDHC02_0966): iron-siderophore uptake system ATP-binding component [K23188; EC 7.2.2.17, 7.2.2.-]
iutA (CDHC02_0174): ABC-type iron uptake system periplasmic component [K11707]
CDHC02_0178: ABC-type iron uptake system substrate-binding protein [K11707]
iutC (CDHC02_0176): ABC-type iron uptake system membrane protein [K11708]
iutD (CDHC02_0177): ABC-type iron uptake system membrane protein [K11709]
iutB (CDHC02_0175): ABC-type iron uptake system ATP-binding protein [K11710; EC 7.2.2.5]
bioY (CDHC02_1350): BioY family protein [K03523]
bioN (CDHC02_1352): methionine ABC transport system permease protein [K16783]
bioM (CDHC02_1351): methionine ABC transport system ATP-binding protein [K16784; EC 7.6.2.-]
CDHC02_0861: ABC transporter permease protein [K16785]
CDHC02_2207: putative integral membrane transport protein [K16785]
rfbA (CDHC02_0180): O-antigen export system permease protein rfbA [K09690]
CDHC02_0179: ABC transporter ATP-binding protein [K09691; EC 7.5.2.14]
hrtB (CDHC02_2190): ABC transporter system involved in hemin toxicity inner membrane protein [K09813]
hrtA (CDHC02_2189): ABC transporter system involved in hemin toxicity ATP-binding protein [K09814; EC 7.6.2.-]
CDHC02_0095: putative membrane protein [K20491]
CDHC02_0096: ABC transporter ATP-binding protein [K20490]
ftsX (CDHC02_0687): cell division protein FtsX [K09811]
ftsE (CDHC02_0686): cell division ATP-binding protein [K09812]
cdtP (CDHC02_2045): ABC transport protein ATP-binding/permease protein [K14698; EC 7.-.-.-]
cdtQ (CDHC02_2044): ABC transport protein ATP-binding/permease protein [K14699; EC 7.-.-.-]
CDHC02_1806: ABC transporter ATP-binding protein [K16012]
CDHC02_1805: ABC transporter ATP-binding protein [K16013]
